Organism: Homo sapiens
Category: Metabolic

## Description
A triglyceride (TG, triacylglycerol, TAG, or triacylglyceride) is an ester derived from glycerol and three fatty acids. Triglycerides are the main constituents of body fat in humans and other animals, as well as vegetable fat. They are also present in the blood to enable the bidirectional transference of adipose fat and blood glucose from the liver, and are a major component of human skin oils. (Wikipedia) De novo biosynthesis of triglycerides is also known as the phosphatidic acid pathway, and it is mainly associated with the liver and adipose tissue. All membrane-localized enzymes are coloured dark green in the image. First, dihydroxyacetone phosphate (or glycerone phosphate) from glycolysis is used by the cytosolic enzyme glycerol-3-phosphate dehydrogenase [NAD(+)] to synthesize sn-glycerol 3-phosphate. Second, the mitochondrial outer membrane enzyme glycerol-3-phosphate acyltransferase esterifies an acyl-group to the sn-1 position of sn-glycerol 3-phosphate to form 1-acyl-sn-glycerol 3-phosphate (lysophosphatidic acid or LPA). The next three steps are localized to the endoplasmic reticulum membrane. The enzyme 1-acyl-sn-glycerol-3-phosphate acyltransferase converts LPA into phosphatidic acid (1,2-diacyl-sn-glycerol 3-phosphate) by esterifying an acyl-group to the sn-2 position of the glycerol backbone. Next, magnesium-dependent phosphatidate phosphatase catalyzes the conversion of phosphatidic acid into diacylglycerol. Last, the enzyme diacylglycerol O-acyltransferase synthesizes triacylglycerol from diacylglycerol and a fatty acyl-CoA.

## Reactions
1. NADH + Dihydroxyacetone phosphate + Hydrogen Ion => NAD + Glycerol 3-phosphate; enzyme: Glycerol-3-phosphate dehydrogenase [NAD(+)], cytoplasmic (GPD1)
2. Docosanoyl-CoA + Glycerol 3-phosphate => Coenzyme A + LPA(22:0/0:0); enzyme: Glycerol-3-phosphate acyltransferase 1, mitochondrial (GPAM)
3. Gondoyl-CoA + LPA(22:0/0:0) => Coenzyme A + PA(22:0/20:1(11Z)); enzyme: 1-acyl-sn-glycerol-3-phosphate acyltransferase alpha (AGPAT1)
4. Water + PA(22:0/20:1(11Z)) => DG(22:0/20:1(11Z)/0:0) + Phosphate; enzyme: Phosphatidate phosphatase LPIN1 (LPIN1)
5. DG(22:0/20:1(11Z)/0:0) + Arachidonyl-CoA => Coenzyme A + TG(22:0/20:1(11Z)/20:4(5Z,8Z,11Z,14Z)); enzyme: Diacylglycerol O-acyltransferase 1 (DGAT1)

## Linked pathways
Glycolysis via Dihydroxyacetone phosphate

## Proteins
Glycerol-3-phosphate acyltransferase 1, mitochondrial (GPAM, Q9HCL2); Glycerol-3-phosphate dehydrogenase [NAD(+)], cytoplasmic (GPD1, P21695); 1-acyl-sn-glycerol-3-phosphate acyltransferase alpha (AGPAT1, Q99943); Diacylglycerol O-acyltransferase 1 (DGAT1, O75907); Phosphatidate phosphatase LPIN1 (LPIN1, Q14693)

## Metabolites
Arachidonyl-CoA; Coenzyme A; DG(22:0/20:1(11Z)/0:0); Dihydroxyacetone phosphate; Docosanoyl-CoA; Glycerol 3-phosphate; Gondoyl-CoA; Hydrogen Ion; LPA(22:0/0:0); NAD; NADH; PA(22:0/20:1(11Z)); Phosphate; TG(22:0/20:1(11Z)/20:4(5Z,8Z,11Z,14Z)); Water

## References
PMID 18238778, PMID 21873652, PMID 16214399, PMID 8944226, PMID 24549054, PMID 7772607, PMID 14702039, PMID 17974005

Pathway: De Novo Triacylglycerol Biosynthesis TG(22:0/20:1(11Z)/20:4(5Z,8Z,11Z,14Z)) (SMP0019732, PW020607)